Cardiolipin Biosynthesis CL(i-13:0/a-17:0/a-21:0/i-16:0) (SMP0055992, PW056910)

Organism: Homo sapiens
Category: Disease

Summary
Cardiolipin (CL) is an important component of the inner mitochondrial membrane where it constitutes about 20% of the total lipid composition. It is essential for the optimal function of numerous enzymes that are involved in mitochondrial energy metabolism. (Wikipedia) Cardiolipin biosynthesis occurs mainly in the mitochondria, but there also exists an alternative synthesis route for CDP-diacylglycerol that takes place in the endoplasmic reticulum. This second route may supplement this pathway. All membrane-localized enzymes are coloured dark green in the image. First, dihydroxyacetone phosphate (or glycerone phosphate) from glycolysis is used by the cytosolic enzyme glycerol-3-phosphate dehydrogenase [NAD(+)] to synthesize sn-glycerol 3-phosphate. Second, the mitochondrial outer membrane enzyme glycerol-3-phosphate acyltransferase esterifies an acyl-group to the sn-1 position of sn-glycerol 3-phosphate to form 1-acyl-sn-glycerol 3-phosphate (lysophosphatidic acid or LPA). Third, the enzyme 1-acyl-sn-glycerol-3-phosphate acyltransferase converts LPA into phosphatidic acid (PA or 1,2-diacyl-sn-glycerol 3-phosphate) by esterifying an acyl-group to the sn-2 position of the glycerol backbone. PA is then transferred to the inner mitochondrial membrane to continue cardiolipin synthesis. Fourth, magnesium-dependent phosphatidate cytidylyltransferase catalyzes the conversion of PA into CDP-diacylglycerol. Fifth, CDP-diacylglycerol--glycerol-3-phosphate 3-phosphatidyltransferase synthesizes phosphatidylglycerophosphate (PGP). Sixth, phosphatidylglycerophosphatase and protein-tyrosine phosphatase dephosphorylates PGP to form phosphatidylglycerol (PG). Last, cardiolipin synthase catalyzes the synthesis of cardiolipin by transferring a phosphatidyl group from a second CDP-diacylglycerol to PG. It requires a divalent metal cation cofactor. Newly synthesized cardiolipins undergo remodeling, a process carried out by the enzyme tafazzin. A mutated tafazzin gene disrupts this post-synthetic remodeling and causes Barth syndrome (BTHS), an X-linked human disease (PMID: 16973164). BTHS patients seem to lack acyl specificity and consequently, many potential cardiolipin species can exist (PMID: 16226238).

Steps
1. NADH + Dihydroxyacetone phosphate + Hydrogen Ion => NAD + Glycerol 3-phosphate; enzyme: Glycerol-3-phosphate dehydrogenase [NAD(+)], cytoplasmic (GPD1)
2. Isotridecanoyl-CoA + Glycerol 3-phosphate => Coenzyme A + LPA(i-13:0/0:0); enzyme: Glycerol-3-phosphate acyltransferase 1, mitochondrial (GPAM)
3. Anteisoheptadecanoyl-CoA + LPA(i-13:0/0:0) => Coenzyme A + PA(i-13:0/a-17:0); enzyme: 1-acyl-sn-glycerol-3-phosphate acyltransferase epsilon (AGPAT5)
4. Cytidine triphosphate + PA(i-13:0/a-17:0) => CDP-DG(i-13:0/a-17:0) + Pyrophosphate; enzyme: Phosphatidate cytidylyltransferase 2 (CDS2); EC 2.7.7.41
5. CDP-DG(i-13:0/a-17:0) + Glycerol 3-phosphate => Cytidine monophosphate + PGP(i-13:0/a-17:0); enzyme: CDP-diacylglycerol--glycerol-3-phosphate 3-phosphatidyltransferase, mitochondrial (PGS1); EC 2.7.8.5
6. Water + PGP(i-13:0/a-17:0) => PG(i-13:0/a-17:0) + Phosphate; enzyme: Phosphatidylglycerophosphatase and protein-tyrosine phosphatase 1 (PTPMT1)
7. PG(i-13:0/a-17:0) + CDP-DG(a-21:0/i-16:0) => Cytidine monophosphate + CL(i-13:0/a-17:0/a-21:0/i-16:0); enzyme: Cardiolipin synthase (CRLS1)

Linked pathways
Glycolysis via Dihydroxyacetone phosphate

Proteins
Phosphatidate cytidylyltransferase 2 (CDS2, O95674); Cardiolipin synthase (CRLS1, Q9UJA2); CDP-diacylglycerol--glycerol-3-phosphate 3-phosphatidyltransferase, mitochondrial (PGS1, Q32NB8); Glycerol-3-phosphate acyltransferase 1, mitochondrial (GPAM, Q9HCL2); Glycerol-3-phosphate dehydrogenase [NAD(+)], cytoplasmic (GPD1, P21695); Phosphatidylglycerophosphatase and protein-tyrosine phosphatase 1 (PTPMT1, Q8WUK0); 1-acyl-sn-glycerol-3-phosphate acyltransferase epsilon (AGPAT5, Q9NUQ2)

Metabolites
Anteisoheptadecanoyl-CoA; CDP-DG(a-21:0/i-16:0); CDP-DG(i-13:0/a-17:0); CL(i-13:0/a-17:0/a-21:0/i-16:0); Coenzyme A; Cytidine monophosphate; Cytidine triphosphate; Dihydroxyacetone phosphate; Glycerol 3-phosphate; Hydrogen Ion; Isotridecanoyl-CoA; LPA(i-13:0/0:0); NAD; NADH; PA(i-13:0/a-17:0); PG(i-13:0/a-17:0); PGP(i-13:0/a-17:0); Phosphate; Pyrophosphate; Water

References
PMID 16678169, PMID 21173190, PMID 22409430, PMID 18238778, PMID 16460752, PMID 24549054, PMID 7772607, PMID 14702039, PMID 17974005